AGORA2 Campylobacter jejuni subsp jejuni LMG 23264: Citric acid cycle
Organism: Campylobacter jejuni subsp jejuni LMG 23264
20 reactions and 20 genes.

reaction | equation | compartment | EC | gene rule | PMID
succinate dehyrdogenase | Flavin adenine dinucleotide reduced + Ubiquinone-8 <-> Flavin adenine dinucleotide oxidized + Ubiquinol-8 | cytosol | 1.3.99.1 | CJE110_RS05815 and (CJE110_RS05810 or CJE110_RS06615) | -
aconitase (half-reaction A, Citrate hydro-lyase) | Citrate <-> cis-Aconitate + Water | cytosol | 4.2.1.3 | CJE110_RS04225 | -
aconitase (half-reaction B, Isocitrate hydro-lyase) | cis-Aconitate + Water <-> Isocitrate | cytosol | 4.2.1.3 | CJE110_RS04225 | -
Isocitrate Dehydrogenase (NADP) | Isocitrate + Nicotinamide adenine dinucleotide phosphate -> 2-Oxoglutarate + Carbon dioxide + Nicotinamide adenine dinucleotide phosphate - reduced | cytosol | 1.1.1.42 | 889243.3.51_10.peg or 889243.3.51_10.peg | -
2-oxoglutarate synthase (rev) | Carbon dioxide + Reduced ferredoxin + Succinyl-CoA <-> 2-Oxoglutarate + Coenzyme A + Oxidized ferredoxin + proton | cytosol | 1.2.7.3 | 889243.3.46_14.peg or 889243.3.47_16.peg | -
citrate synthase | Acetyl-CoA + Water + Oxaloacetate -> Citrate + Coenzyme A + proton | cytosol | 2.3.3.1, 2.3.3.16, 2.3.3.3 | - | -
Oxaloacetate synthase, reversible | Citrate + Coenzyme A + proton <-> Acetyl-CoA + Water + Oxaloacetate | cytosol | 2.3.3.1, 2.3.3.3, 4.1.3.7 | 889243.3.771.peg | -
Malate Dehydrogenase | L-malate + Nicotinamide adenine dinucleotide <-> proton + Nicotinamide adenine dinucleotide - reduced + Oxaloacetate | cytosol | 1.1.1.299, 1.1.1.37 | 889243.3.50_38.peg | -
ITP oxaloacetate carboxy lyase adding ITP phosphoenolpyruvate forming, irreversible | ITP(3-) + Oxaloacetate -> Carbon dioxide + IDP(3-) + Phosphoenolpyruvate | cytosol | - | CJE110_RS04290 | -
phosphoenolpyruvate carboxykinase | ATP + Oxaloacetate -> ADP + Carbon dioxide + Phosphoenolpyruvate | cytosol | 4.1.1.49 | 889243.3.1420_20.peg | -
fumarate reductase | Fumarate + Menaquinol 8 -> Menaquinone 8 + Succinate | cytosol | 1.3.99.1 | (CJE110_RS06615 or CJE110_RS05810) or unknown genes and WP_002854193.1 and unknown genes or (CJE110_RS05815 and (CJE110_RS06615 or CJE110_RS05810)) | -
Malate dehydrogenase (menaquinone 8 as acceptor) | L-malate + Menaquinone 8 -> Menaquinol 8 + Oxaloacetate | cytosol | 1.1.5.4 | 889243.3.692_40.peg | -
succinate dehydrogenase (irreversible) (menaquinone8) | Menaquinone 8 + Succinate -> Fumarate + Menaquinol 8 | cytosol | - | 889243.3.521_28.peg | -
fumarate reductase | Fumarate + Ubiquinol-8 -> Ubiquinone-8 + Succinate | cytosol | 1.3.99.1 | - | -
succinate dehydrogenase | Flavin adenine dinucleotide oxidized + Succinate -> Flavin adenine dinucleotide reduced + Fumarate | cytosol | - | - | -
Fumarase | Fumarate + Water <-> L-malate | cytosol | 4.2.1.2 | 889243.3.1093_36.peg or 889243.3.806_36.peg | -
(S)-Malate:FAD oxidoreductase, irreversible | Flavin adenine dinucleotide oxidized + L-malate -> Flavin adenine dinucleotide reduced + Oxaloacetate | cytosol | - | WP_002854402.1 or CJE110_RS05730 | -
Malate dehydrogenase (ubiquinone 8 as acceptor) | L-malate + Ubiquinone-8 -> Oxaloacetate + Ubiquinol-8 | cytosol | 1.1.5.4 | 889243.3.692_40.peg | -
succinate dehydrogenase (irreversible) | Ubiquinone-8 + Succinate -> Fumarate + Ubiquinol-8 | cytosol | 1.3.5.2 | 889243.3.521_28.peg | -
succinyl-CoA synthetase (ADP-forming) | ATP + Coenzyme A + Succinate <-> ADP + hydrogenphosphate + Succinyl-CoA | cytosol | 6.2.1.5 | 889243.3.48_20.peg or 889243.3.49_21.peg | -

Genes: CJE110_RS04225, CJE110_RS06615, CJE110_RS05810, WP_002854193.1, CJE110_RS05815, 889243.3.1093_36.peg, 889243.3.806_36.peg, 889243.3.51_10.peg, WP_002854402.1, CJE110_RS05730, 889243.3.50_38.peg, 889243.3.692_40.peg, CJE110_RS04290, 889243.3.771.peg, 889243.3.46_14.peg, 889243.3.47_16.peg, 889243.3.1420_20.peg, 889243.3.521_28.peg, 889243.3.48_20.peg, 889243.3.49_21.peg